NAD Metabolism in Terriglobus roseus DSM 18391
Subsystem of EMBL GEMs Terriglobus roseus DSM 18391, a genome-scale metabolic model of Terriglobus roseus DSM 18391. It holds 3 reactions and 2 genes.
The model file names no subsystems; reactions are grouped by the subsystem or pathway that their identifiers have in BiGG, VMH, KEGG or MetaCyc, so a group may be only a fragment of its pathway.

1. Nicotinate-mononucleotide adenylyltransferase (NADS2), EC 6.3.5.1
   ATP + Deamino-NAD+ + L-Glutamine + H2O => AMP + L-Glutamate + H+ + NAD+ + Diphosphate  (cytosol)
   Genes: WP_014785391.1

2. Nicotinamide ribonucleotide phosphohydrolase (NMNHYD), EC 3.1.3.5
   H2O + NMN => Phosphate + N Ribosylnicotinamide C11H15N2O5  (cytosol)

3. Purine nucleoside phosphorylase (PNP), EC 2.4.2.1
   Phosphate + N Ribosylnicotinamide C11H15N2O5 <=> H+ + Nicotinamide + Alpha-D-Ribose 1-phosphate  (cytosol)
   Genes: WP_014787297.1